Pyrimidine metabolism in an organism or community that the file does not name
Subsystem of Model Exported from COBRA Toolbox (emilpaulitz/PCM), a genome-scale metabolic model of an organism or community that the file does not name. It holds 56 reactions and 9 genes.

- Adenosine 5-triphosphate + Uridine diphosphate + 0.00284732 prot_G01474 => Adenosine 5-diphosphate + Uridine triphosphate in the chloroplast. ATP:UDP phosphotransferase (EC 2.7.4.6), encoded by ATN13_5G62130.
- Adenosine 5-diphosphate + Uridine diphosphate + 1.17539 prot_Q9LSA9 => Adenosine 5-triphosphate + Uridine 5-phosphate in the chloroplast. ATP:UMP phosphotransferase (reversible) (EC 2.7.4.14, 2.7.4.22), encoded by At3g18680.
- Adenosine 5-triphosphate + Uridine 5-phosphate + 1.17539 prot_Q9LSA9 => Adenosine 5-diphosphate + Uridine diphosphate in the chloroplast. ATP:UMP phosphotransferase (EC 2.7.4.14, 2.7.4.22), encoded by At3g18680.
- Adenosine 5-diphosphate + CDP + 0.447201 prot_standard => Adenosine 5-triphosphate + Cytidine 5-monophosphate in the chloroplast. ATP:CMP phosphotransferase (reversible) (EC 2.7.4.14, 2.7.4.25), no gene assigned. Imported from aragem model, gpr from Uniprot
- Adenosine 5-triphosphate + Cytidine 5-monophosphate + 0.447201 prot_standard => Adenosine 5-diphosphate + CDP in the chloroplast. ATP:CMP phosphotransferase (EC 2.7.4.14, 2.7.4.25), no gene assigned. Imported from aragem model, gpr from Uniprot
- Adenosine 5-diphosphate + dTTP + 0.00342846 prot_O49203 => Adenosine 5-triphosphate + H+, proton + dTDP in the chloroplast. ATP:dTDP phosphotransferase (reversible) (EC 2.7.4.6), encoded by At4g11010.
- Adenosine 5-triphosphate + Cytidine + 0.0537798 prot_Q9LK34 => Adenosine 5-diphosphate + H+, proton + Cytidine 5-monophosphate in the chloroplast. ATP:cytidine 5'-phosphotransferase (EC 2.7.1.213, 2.7.1.48), encoded by At3g27190. Imported from aragem model, gpr from Uniprot
- Adenosine 5-diphosphate + dTTP + 0.00343365 prot_Q8LAH8 => Adenosine 5-triphosphate + H+, proton + dTDP in the chloroplast. ATP:dTDP phosphotransferase (reversible) (EC 2.7.4.6), encoded by At4g23900.
- Adenosine 5-triphosphate + Cytidine + 0.053998 prot_Q9FKS0 => Adenosine 5-diphosphate + H+, proton + Cytidine 5-monophosphate in the chloroplast. ATP:cytidine 5'-phosphotransferase (EC 2.7.1.213, 2.7.1.48), encoded by At5g40870. Imported from aragem model, gpr from Uniprot
- Adenosine 5-diphosphate + dTTP + 0.00340394 prot_O64903 => Adenosine 5-triphosphate + H+, proton + dTDP in the chloroplast. ATP:dTDP phosphotransferase (reversible) (EC 2.7.4.6), encoded by At5g63310.
- Adenosine 5-triphosphate + CDP + 0.00284732 prot_G01474 => Adenosine 5-diphosphate + Cytidine triphosphate in the chloroplast. ATP:CDP phosphotransferase (EC 2.7.4.6), encoded by ATN13_5G62130.
- Adenosine 5-diphosphate + dCTP + 0.00342846 prot_O49203 => Adenosine 5-triphosphate + H+, proton + dCDP in the chloroplast. ATP:dCDP phosphotransferase (reversible) (EC 2.7.4.6), encoded by At4g11010.
- Adenosine 5-triphosphate + Uridine + 0.0537798 prot_Q9LK34 => Adenosine 5-diphosphate + H+, proton + Uridine 5-phosphate in the chloroplast. ATP:uridine 5'-phosphotransferase (EC 2.7.1.213, 2.7.1.48), encoded by At3g27190. Imported from aragem model, gpr from Uniprot
- Adenosine 5-diphosphate + dCTP + 0.00343365 prot_Q8LAH8 => Adenosine 5-triphosphate + H+, proton + dCDP in the chloroplast. ATP:dCDP phosphotransferase (reversible) (EC 2.7.4.6), encoded by At4g23900.
- Adenosine 5-triphosphate + Uridine + 0.053998 prot_Q9FKS0 => Adenosine 5-diphosphate + H+, proton + Uridine 5-phosphate in the chloroplast. ATP:uridine 5'-phosphotransferase (EC 2.7.1.213, 2.7.1.48), encoded by At5g40870. Imported from aragem model, gpr from Uniprot
- Adenosine 5-diphosphate + dCTP + 0.00340394 prot_O64903 => Adenosine 5-triphosphate + H+, proton + dCDP in the chloroplast. ATP:dCDP phosphotransferase (reversible) (EC 2.7.4.6), encoded by At5g63310.
- Adenosine 5-triphosphate + H+, proton + dTDP + 0.0486281 prot_O49203 => Adenosine 5-diphosphate + dTTP in the chloroplast. ATP:dTDP phosphotransferase (EC 2.7.4.6), encoded by At4g11010.
- Adenosine 5-diphosphate + dUTP + 0.00342846 prot_O49203 => Adenosine 5-triphosphate + dUDP in the chloroplast. ATP:dUDP phosphotransferase (reversible) (EC 2.7.4.6), encoded by At4g11010.
- Adenosine 5-triphosphate + H+, proton + dTDP + 0.0487018 prot_Q8LAH8 => Adenosine 5-diphosphate + dTTP in the chloroplast. ATP:dTDP phosphotransferase (EC 2.7.4.6), encoded by At4g23900.
- Adenosine 5-diphosphate + dUTP + 0.00343365 prot_Q8LAH8 => Adenosine 5-triphosphate + dUDP in the chloroplast. ATP:dUDP phosphotransferase (reversible) (EC 2.7.4.6), encoded by At4g23900.
- Adenosine 5-triphosphate + H+, proton + dTDP + 0.0482804 prot_O64903 => Adenosine 5-diphosphate + dTTP in the chloroplast. ATP:dTDP phosphotransferase (EC 2.7.4.6), encoded by At5g63310.
- Adenosine 5-diphosphate + dUTP + 0.00340394 prot_O64903 => Adenosine 5-triphosphate + dUDP in the chloroplast. ATP:dUDP phosphotransferase (reversible) (EC 2.7.4.6), encoded by At5g63310.
- Adenosine 5-triphosphate + H+, proton + dTMP + 0.447201 prot_standard => Adenosine 5-diphosphate + dTDP in the chloroplast. ATP:dTMP phosphotransferase (EC 2.7.4.12, 2.7.4.9), no gene assigned. Imported from aragem model, gpr from Uniprot
- Adenosine 5-triphosphate + H+, proton + Deoxyuridine + 0.447201 prot_standard => Adenosine 5-diphosphate + dUMP in the chloroplast. ATP:deoxyuridine 5'-phosphotransferase (EC 2.7.1.145, 2.7.1.21), no gene assigned. Imported from aragem model, gpr from Uniprot
- NADPH + H+, proton + 5,10-Methylenetetrahydrofolate + dUMP + 0.447201 prot_standard => NADP+ + 5,6,7,8-Tetrahydrofolate + dTMP in the chloroplast. 5,10-methylenetetrahydrofolate,NADPH:dUMP C-methyltransferase (EC 2.1.1.148), no gene assigned. Evidence and GPR from Uniprot or BRENDA
- Adenosine 5-triphosphate + H+, proton + dCDP + 0.0674371 prot_O49203 => Adenosine 5-diphosphate + dCTP in the chloroplast. ATP:dCDP phosphotransferase (EC 2.7.4.6), encoded by At4g11010.
- H2O, water + dCTP + 0.447201 prot_standard => 3 H+, proton + dUTP + Ammonia in the chloroplast. dCTP aminohydrolase (EC 3.5.4.13), no gene assigned. Evidence and GPR from Uniprot or BRENDA
- H2O, water + H+, proton + 3-Ureidopropionate + 0.447201 prot_standard => beta-Alanine + CO2, carbon dioxide + Ammonia in the chloroplast. 3-ureidopropanoate amidohydrolase (EC 3.5.1.6), no gene assigned. Evidence and GPR from Uniprot or BRENDA
- NADPH + H+, proton + Uracil + 8.13316 prot_Q9LVI9 => NADP+ + 5,6-Dihydrouracil in the chloroplast. 5,6-Dihydrouracil:NADP+ oxidoreductase (reversible) (EC 1.3.1.2), encoded by At3g17810.
- NADP+ + 5,6-Dihydrouracil + 32.5326 prot_Q9LVI9 => NADPH + H+, proton + Uracil in the chloroplast. 5,6-Dihydrouracil:NADP+ oxidoreductase (EC 1.3.1.2), encoded by At3g17810.
- 2 H+, proton + D-Ribose 5-phosphate + Uracil + 0.447201 prot_standard => H2O, water + Pseudouridine 5'-phosphate in the chloroplast. uracil hydro-lyase (adding D-ribose 5-phosphate;pseudouridine-5'-phosphate-forming) (EC 4.2.1.70), no gene assigned. Evidence and GPR from Uniprot or BRENDA
- H2O, water + Cytidine 5-monophosphate + 0.447201 prot_standard => Orthophosphate + Cytidine in the chloroplast. cytidine-5'-monophosphate phosphohydrolase (EC 3.1.3.5, 3.1.3.91), no gene assigned. Evidence and GPR from Uniprot or BRENDA
- Cytidine + Guanosine triphosphate + 4.70573 prot_Q9LK34 => H+, proton + Cytidine 5-monophosphate + Guanosine diphosphate in the chloroplast. GTP:cytidine 5'-phosphotransferase (EC 2.7.1.48), encoded by At3g27190. Imported from aragem model, gpr from Uniprot
- H2O, water + H+, proton + dCMP + 0.447201 prot_standard => dUMP + Ammonia in the chloroplast. dCMP aminohydrolase (EC 3.5.4.12), no gene assigned. Evidence and GPR from Uniprot or BRENDA
- H2O, water + H+, proton + Cytidine + 0.447201 prot_standard => Uridine + Ammonia in the chloroplast. cytidine aminohydrolase (EC 3.5.4.5), no gene assigned. Evidence and GPR from Uniprot or BRENDA
- Uridine + Guanosine triphosphate + 4.70573 prot_Q9LK34 => H+, proton + Uridine 5-phosphate + Guanosine diphosphate in the chloroplast. GTP:uridine 5'-phosphotransferase (EC 2.7.1.48), encoded by At3g27190. Imported from aragem model, gpr from Uniprot
- 3 H+, proton + CDP + Thioredoxin + 0.447201 prot_standard => H2O, water + Thioredoxin disulfide + dCDP in the chloroplast. 2'-deoxycytidine diphosphate:oxidized-thioredoxin 2'-oxidoreductase (EC 1.17.4.1), no gene assigned. Evidence and GPR from Uniprot or BRENDA
- H2O, water + Uridine 5-phosphate + 0.447201 prot_standard => Orthophosphate + Uridine in the chloroplast. uridine 5'-monophosphate phosphohydrolase (EC 3.1.3.5), no gene assigned. Evidence and GPR from Uniprot or BRENDA
- Uridine + Guanosine triphosphate + 4.72483 prot_Q9FKS0 => H+, proton + Uridine 5-phosphate + Guanosine diphosphate in the chloroplast. GTP:uridine 5'-phosphotransferase (EC 2.7.1.48), encoded by At5g40870. Imported from aragem model, gpr from Uniprot
- H2O, water + H+, proton + dUTP + 0.447201 prot_standard => Diphosphate, Pyrophosphate + dUMP in the chloroplast. dUTP nucleotidohydrolase (EC 3.6.1.23), no gene assigned. Evidence and GPR from Uniprot or BRENDA
- Diphosphate, Pyrophosphate + Uridine 5-phosphate + 1.46607 prot_Q9M336 => 5-Phosphoribosyl 1-pyrophosphate + Uracil in the chloroplast. UMP:diphosphate phospho-alpha-D-ribosyltransferase (EC 2.4.2.9), encoded by At3g53900.
- 5-Phosphoribosyl 1-pyrophosphate + Uracil + 1.46607 prot_Q9M336 => Diphosphate, Pyrophosphate + Uridine 5-phosphate in the chloroplast. UMP:diphosphate phospho-alpha-D-ribosyltransferase (reversible) (EC 2.4.2.9), encoded by At3g53900.
- Adenosine 5-triphosphate + H+, proton + dCDP + 0.0675393 prot_Q8LAH8 => Adenosine 5-diphosphate + dCTP in the chloroplast. ATP:dCDP phosphotransferase (EC 2.7.4.6), encoded by At4g23900.
- Adenosine 5-triphosphate + H+, proton + dCDP + 0.0669549 prot_O64903 => Adenosine 5-diphosphate + dCTP in the chloroplast. ATP:dCDP phosphotransferase (EC 2.7.4.6), encoded by At5g63310.
- H2O, water + H+, proton + Deoxycytidine + 0.447201 prot_standard => Deoxyuridine + Ammonia in the chloroplast. deoxycytidine aminohydrolase (EC 3.5.4.5), no gene assigned. Evidence and GPR from Uniprot or BRENDA
- Adenosine 5-triphosphate + H+, proton + Pseudouridine + 0.447201 prot_standard => Adenosine 5-diphosphate + Pseudouridine 5'-phosphate in the chloroplast. ATP:pseudouridine 5'-phosphotransferase (EC 2.7.1.83), no gene assigned. Evidence and GPR from Uniprot or BRENDA
- H2O, water + Pseudouridine 5'-phosphate + 0.447201 prot_standard => 2 H+, proton + D-Ribose 5-phosphate + Uracil in the chloroplast. uracil hydro-lyase (adding D-ribose 5-phosphate;pseudouridine-5'-phosphate-forming) (reversible) (EC 4.2.1.70), no gene assigned. Evidence and GPR from Uniprot or BRENDA
- Formate + Uridine triphosphate + H+, proton + 0.447201 prot_standard => H2O, water + dUTP + CO2, carbon dioxide in the chloroplast. UTP:formate 2'-oxidoreductase (EC 1.1.98.6), no gene assigned. Evidence and GPR from Uniprot or BRENDA
- H2O, water + 5,6-Dihydrouracil + 0.447201 prot_standard => 3-Ureidopropionate in the chloroplast. 5,6-dihydrouracil amidohydrolase (EC 3.5.2.2), no gene assigned. Evidence and GPR from Uniprot or BRENDA
- 3-Ureidopropionate + 0.447201 prot_standard => H2O, water + 5,6-Dihydrouracil in the chloroplast. 5,6-dihydrouracil amidohydrolase (reversible) (EC 3.5.2.2), no gene assigned. Evidence and GPR from Uniprot or BRENDA
- H2O, water + dUTP + 0.447201 prot_standard => Orthophosphate + H+, proton + dUDP in the chloroplast. dUTP nucleotidohydrolase (EC 3.6.1.39), no gene assigned. Evidence and GPR from Uniprot or BRENDA
- Adenosine 5-triphosphate + dUDP + 0.00342846 prot_O49203 => Adenosine 5-diphosphate + dUTP in the chloroplast. ATP:dUDP phosphotransferase (EC 2.7.4.6), encoded by At4g11010.
- Adenosine 5-triphosphate + dUDP + 0.00343365 prot_Q8LAH8 => Adenosine 5-diphosphate + dUTP in the chloroplast. ATP:dUDP phosphotransferase (EC 2.7.4.6), encoded by At4g23900.
- Adenosine 5-triphosphate + dUDP + 0.00340394 prot_O64903 => Adenosine 5-diphosphate + dUTP in the chloroplast. ATP:dUDP phosphotransferase (EC 2.7.4.6), encoded by At5g63310.
- Cytidine + Guanosine triphosphate + 4.72483 prot_Q9FKS0 => H+, proton + Cytidine 5-monophosphate + Guanosine diphosphate in the chloroplast. GTP:cytidine 5'-phosphotransferase (EC 2.7.1.48), encoded by At5g40870. Imported from aragem model, gpr from Uniprot
- Uridine diphosphate + Thioredoxin + 0.447201 prot_standard => H2O, water + Thioredoxin disulfide + dUDP in the chloroplast. 2'-deoxyuridine 5'-diphosphate:oxidized-thioredoxin 2'-oxidoreductase (EC 1.17.4.1), no gene assigned. Evidence and GPR from Uniprot or BRENDA